One subsystem of 36874.15 (emmamglass/ProbioticsAndWomensHealth), a genome-scale metabolic model of Porphyromonas cangingivalis: 4 reactions and 9 genes.
The model file names no subsystems; reactions are grouped by the subsystem or pathway that their identifiers have in BiGG, VMH, KEGG or MetaCyc, so a group may be only a fragment of its pathway.
Identifiers like pcag:NCTC12856_01657 are KEGG genes, often of other species, which seem to stand in for this genome's matching genes.

reaction | equation | compartment | EC | gene rule | PMID
Fumarate Hydratase | L-Malate <-> H2O + Fumarate | cytosol | 4.2.1.2 | pcag:NCTC12856_01657 | -
Complex_II | Q + Succinate <-> QH2 + Fumarate | cytosol | 1.3.5.1 | pcag:NCTC12856_00289 or pcag:NCTC12856_00287 or caba:SBC2_75270 or pcag:NCTC12856_00288 | -
Malate Dehydrogenase (Nad) | NAD + L-Malate <-> NADH + Oxaloacetate + H+ | cytosol | 1.1.1.299, 1.1.1.37 | pcag:NCTC12856_00676 or pcag:NCTC12856_00815 | -
Pyruvic Carboxylase | ATP + Pyruvate + H2CO3 -> ADP + Phosphate + Oxaloacetate + H+ | cytosol | 6.4.1.1 | pcag:NCTC12856_01394 or crx:CRECT_0496 | -

Genes: pcag:NCTC12856_01657, pcag:NCTC12856_00289, pcag:NCTC12856_00287, caba:SBC2_75270, pcag:NCTC12856_00288, pcag:NCTC12856_00676, pcag:NCTC12856_00815, pcag:NCTC12856_01394, crx:CRECT_0496

Subsystem: Citrate cycle (TCA cycle)